AGORA2 Escherichia coli KTE123: genome-scale metabolic model of Escherichia coli KTE123 (version 2.01)
AGORA2 reconstructs the metabolism of human-associated microbes: drafts from KBase/ModelSEED refined with the DEMETER pipeline (Heinken et al. 2023, PMID 36658342).

The model has 3559 reactions, 3102 metabolites and 1458 genes. Metabolites by compartment: cytosol 2002, extracellular space 550, periplasm 550.

Subsystems (reactions, genes):
- Transport, periplasmatic: 1134, 0
- Exchange/demand reaction: 570, 120
- Glycerophospholipid metabolism: 204, 79
- Drug metabolism: 182, 4
- Fatty acid synthesis: 133, 15
- Nucleotide interconversion: 86, 77
- Arginine and proline metabolism: 47, 78
- Cell wall biosynthesis: 39, 38
- Reactions with no subsystem: 39, 18
- Glycolysis/gluconeogenesis: 38, 74
- Pyruvate metabolism: 34, 86
- Xenobiotics metabolism: 34, 44
- Valine, leucine, and isoleucine metabolism: 32, 40
- Pentose phosphate pathway: 31, 48
- Lipopolysaccharide biosynthesis: 31, 34
- Pentose and glucuronate interconversions: 30, 58
- Methionine and cysteine metabolism: 30, 42
- Folate metabolism: 29, 32
- Fructose and mannose metabolism: 29, 59
- Ubiquinone and other terpenoid-quinone biosynthesis: 27, 17
- Starch and sucrose metabolism: 26, 28
- Citric acid cycle: 24, 45
- Glycine, serine, alanine, and threonine metabolism: 24, 48
- Flavonoid, isoflavonoid, and polyphenol metabolism: 23, 22
- Pyrimidine synthesis: 23, 22
- Fatty acid oxidation: 22, 24
- Lysine metabolism: 21, 26
- Aminosugar metabolism: 21, 40
- Glyoxylate and dicarboxylate metabolism: 20, 40
- Vitamin B12 metabolism: 20, 13
- NAD metabolism: 20, 31
- Terpenoid backbone biosynthesis: 20, 17
- Biotin metabolism: 19, 12
- Phenylalanine metabolism: 19, 26
- Tryptophan metabolism: 18, 29
- Peptide metabolism: 18, 9
- Purine catabolism: 17, 28
- Miscellaneous: 17, 32
- Pyrimidine catabolism: 16, 22
- Propanoate metabolism: 16, 33
- Vitamin B2 metabolism: 16, 24
- Histidine metabolism: 16, 18
- Vitamin B6 metabolism: 15, 27
- Sulfur metabolism: 15, 22
- Thiamine metabolism: 15, 23
- Galactose metabolism: 15, 24
- CoA synthesis: 13, 11
- Purine synthesis: 13, 14
- Sphingolipid metabolism: 13, 8
- Glutathione metabolism: 12, 21
- Glutamate metabolism: 12, 22
- Alanine and aspartate metabolism: 12, 16
- Butanoate metabolism: 11, 14
- Tyrosine metabolism: 9, 22
- Heme synthesis: 9, 11
- Inositol phosphate metabolism: 9, 9
- Ascorbate and aldarate metabolism: 8, 13
- Beta-alanine metabolism: 8, 18
- Urea cycle: 8, 16
- N-glycan degradation: 8, 9
- Bile acid metabolism: 6, 2
- Nucleotide sugar metabolism: 6, 22
- Others: 6, 8
- Methane metabolism: 5, 6
- Plant polysaccharide degradation: 5, 4
- Cholesterol metabolism: 5, 6
- O-glycan degradation: 5, 3
- Unassigned: 5, 8
- Aminobenzoate degradation: 4, 6
- Nucleotide salvage pathway: 4, 6
- Phenylpropanoid biosynthesis: 4, 2
- Squalene and cholesterol synthesis: 4, 7
- Primary amine metabolism: 4, 6
- Geraniol degradation: 4, 9
- Nitrogen metabolism: 4, 4
- Vitamin A metabolism: 4, 17
- Zeatin biosynthesis: 3, 4
- Fluorobenzoate degradation: 3, 1
- Benzoate degradation: 3, 2
- Steroid metabolism: 3, 6
- Tetrahydrobiopterin metabolism: 3, 2
- Fatty acid biosynthesis: 3, 2
- Taurine and hypotaurine metabolism: 3, 9
- Selenoamino acid metabolism: 3, 5
- ROS detoxification: 3, 7
- Toluene degradation: 2, 3
- Atrazine degradation: 2, 2
- Oxidative phosphorylation: 2, 3
- Biosynthesis of siderophore group nonribosomal peptides: 2, 3
- Diterpenoid biosynthesis: 2, 1
- tRNA Charging: 2, 3
- Bile acid synthesis: 2, 15
- Histone phosphorylation: 2, 6
- Limonene and pinene degradation: 2, 3
- Naphthalene degradation: 2, 5
- CoA catabolism: 2, 3
- Isoquinoline alkaloid biosynthesis: 2, 2
- Carbon fixation pathways in prokaryotes: 1, 5
- Glycine, serine and threonine metabolism: 1, 1
- Ether lipid metabolism: 1, 1
- Transport, extracellular: 1, 0
- C5-branched dibasic acid metabolism: 1, 2
- Nicotine degradation: 1, 1
- Heparan sulfate degradation: 1, 2
- Glycosphingolipid metabolism: 1, 2
- Arachidonic acid metabolism: 1, 2
- D-Arginine and D-ornithine metabolism: 1, 2
- Cyanoamino acid metabolism: 1, 3
- Lipoate metabolism: 1, 2
- Carbon fixation in photosynthetic organisms: 1, 1